Terpenoid backbone biosynthesis in an organism or community that the file does not name
Subsystem of bin51.fa_assembly.RAST.mdl (vicru93/Community-scale-metabolic-modelling-in-AD), a genome-scale metabolic model of an organism or community that the file does not name. It holds 9 reactions and 11 genes.
The model file names no subsystems; reactions are grouped by the subsystem or pathway that their identifiers have in BiGG, VMH, KEGG or MetaCyc, so a group may be only a fragment of its pathway.

1. 1-Deoxy-D-xylulose-5-phosphate isomeroreductase, EC 1.1.1.267
   NADP + 2-C-methyl-D-erythritol4-phosphate <=> NADPH + H+ + 1-deoxy-D-xylulose5-phosphate  (cytosol)
   Genes: bin51.fa_assembly.RAST.CDS.249 and bin51.fa_assembly.RAST.CDS.249_mRNA

2. 1-hydroxy-2-methyl-2-(E)-butenyl 4-diphosphate reductase (dmpp), EC 1.17.1.2
   NADH + H+ + 1-Hydroxy-2-methyl-2-butenyl 4-diphosphate => H2O + NAD + DMAPP  (cytosol)
   Genes: bin51.fa_assembly.RAST.CDS.262

3. Dimethylallyl-diphosphate:isopentenyl-diphosphate, EC 2.5.1.1
   Isopentenyldiphosphate + DMAPP => PPi + H+ + Geranyldiphosphate  (cytosol)

4. Geranyl-diphosphate:isopentenyl-diphosphate geranyltrans-transferase, EC 2.5.1.10
   Isopentenyldiphosphate + Geranyldiphosphate => PPi + H+ + Farnesyldiphosphate  (cytosol)
   Genes: bin51.fa_assembly.RAST.CDS.1708_mRNA and bin51.fa_assembly.RAST.CDS.1708

5. (2E,6E)-farnesyl-diphosphate:isopentenyl-diphosphate farnesyltranstransferase (adding 4 isopentenyl units), EC 2.5.1.30
   4 Isopentenyldiphosphate + Farnesyldiphosphate => 4 PPi + 4 H+ + all-trans-Heptaprenyl diphosphate  (cytosol)
   Genes: bin51.fa_assembly.RAST.CDS.780_mRNA and bin51.fa_assembly.RAST.CDS.780

6. CTP: 2-C-Methyl-D-erythritol 4-phosphate cytidylyltransferase, EC 2.7.7.60
   CTP + 2-C-methyl-D-erythritol4-phosphate => PPi + 4--cytidine5-diphospho-2-C-methyl-D-erythritol  (cytosol)
   Genes: bin51.fa_assembly.RAST.CDS.786_mRNA and bin51.fa_assembly.RAST.CDS.786

7. ATP:4-(Cytidine 5'-diphospho)-2-C-methyl-D-erythritol 2-phosphotransferase, EC 2.7.1.148
   ATP + 4--cytidine5-diphospho-2-C-methyl-D-erythritol => ADP + H+ + 2-phospho-4--cytidine5-diphospho-2-C-methyl-D-erythritol  (cytosol)

8. 2-Phospho-4-(cytidine 5'-diphospho)-2-C-methyl-D-erythritol CMP-lyase (cyclizing), EC 4.6.1.12
   2-phospho-4--cytidine5-diphospho-2-C-methyl-D-erythritol <=> CMP + 2-C-methyl-D-erythritol2-4-cyclodiphosphate  (cytosol)
   Genes: bin51.fa_assembly.RAST.CDS.875 and bin51.fa_assembly.RAST.CDS.875_mRNA

9. isopentenyl-diphosphate:NAD(P)+ oxidoreductase, EC 1.17.1.2
   NADPH + H+ + 1-Hydroxy-2-methyl-2-butenyl 4-diphosphate => H2O + NADP + Isopentenyldiphosphate  (cytosol)
   Genes: bin51.fa_assembly.RAST.CDS.262

Genes: bin51.fa_assembly.RAST.CDS.249, bin51.fa_assembly.RAST.CDS.249_mRNA, bin51.fa_assembly.RAST.CDS.875, bin51.fa_assembly.RAST.CDS.875_mRNA, bin51.fa_assembly.RAST.CDS.262, bin51.fa_assembly.RAST.CDS.786_mRNA, bin51.fa_assembly.RAST.CDS.786, bin51.fa_assembly.RAST.CDS.1708_mRNA, bin51.fa_assembly.RAST.CDS.1708, bin51.fa_assembly.RAST.CDS.780_mRNA, bin51.fa_assembly.RAST.CDS.780